A KEGG organism pathway
Organism: Paenibacillus sp. FSL P4-0081 (Prokaryotes > Bacteria > Bacilli > Paenibacillus)
Projected from a reference pathway through KEGG orthologs, so not all of it need apply to this organism.

## Reaction sequence 1
1) L-Glutamyl-tRNA(Glu) => (S)-4-Amino-5-oxopentanoate. L-Glutamyl-tRNA(Glu) + NADPH + H+ <=> (S)-4-Amino-5-oxopentanoate + tRNA(Glu) + NADP+ (R04109, EC 1.2.1.70). Catalysed by glutamyl-tRNA reductase: P40081_30345.
2) (S)-4-Amino-5-oxopentanoate => 5-Aminolevulinate. 5-Aminolevulinate <=> (S)-4-Amino-5-oxopentanoate (R02272, EC 5.4.3.8). Catalysed by glutamate-1-semialdehyde 2,1-aminomutase: P40081_03575, P40081_30310.
3) 5-Aminolevulinate => Porphobilinogen. 2 5-Aminolevulinate <=> Porphobilinogen + 2 H2O (R00036, EC 4.2.1.24). Catalysed by porphobilinogen synthase: P40081_30315.
4) Porphobilinogen => Hydroxymethylbilane. 4 Porphobilinogen + H2O <=> Hydroxymethylbilane + 4 Ammonia (R00084, EC 2.5.1.61). Catalysed by hydroxymethylbilane synthase: P40081_30325.
5) Hydroxymethylbilane => Uroporphyrinogen III. Hydroxymethylbilane <=> Uroporphyrinogen III + H2O (R03165, EC 4.2.1.75). Catalysed by uroporphyrinogen-III synthase: P40081_35425; uroporphyrinogen III methyltransferase / synthase: P40081_30320.
6) Uroporphyrinogen III => Coproporphyrinogen III. Uroporphyrinogen III <=> Coproporphyrinogen III + 4 CO2 (R03197, EC 4.1.1.37). Catalysed by uroporphyrinogen decarboxylase: P40081_12635.
7) Coproporphyrinogen III => Coproporphyrin III. Coproporphyrinogen III + 3 Oxygen <=> Coproporphyrin III + 3 Hydrogen peroxide (R04178, EC 1.3.3.15). Catalysed by protoporphyrinogen/coproporphyrinogen III oxidase: P40081_12645.
8) Coproporphyrin III => Fe-coproporphyrin III. Fe-coproporphyrin III + 2 H+ <=> Coproporphyrin III + Fe2+ (R11329, EC 4.99.1.9). Catalysed by protoporphyrin/coproporphyrin ferrochelatase: P40081_12640, P40081_08075.
9) Fe-coproporphyrin III => Heme. Fe-coproporphyrin III + 2 Hydrogen peroxide <=> Heme + 2 CO2 + 4 H2O (R11522, EC 1.3.98.5). Catalysed by hydrogen peroxide-dependent heme synthase: P40081_31545.

## Reaction sequence 2 (genes listed for only part of it)
1) Uroporphyrinogen III => Precorrin 2. 2 S-Adenosyl-L-methionine + Uroporphyrinogen III <=> 2 S-Adenosyl-L-homocysteine + Precorrin 2 (R03194, EC 2.1.1.107). Catalysed by uroporphyrin-III C-methyltransferase: P40081_18100; uroporphyrinogen III methyltransferase / synthase: P40081_30320.
2) Precorrin 2 => Sirohydrochlorin. Precorrin 2 + NAD+ <=> Sirohydrochlorin + NADH + H+ (R03947, EC 1.3.1.76). Catalysed by precorrin-2 dehydrogenase: P40081_30335.
3) Sirohydrochlorin => Cobalt-sirohydrochlorin. Sirohydrochlorin + Cobalt ion <=> Cobalt-sirohydrochlorin + 2 H+ (R05807, EC 4.99.1.3). Catalysed by sirohydrochlorin cobaltochelatase: P40081_03925.
4) Cobalt-sirohydrochlorin => Cobalt-factor III. Cobalt-sirohydrochlorin + S-Adenosyl-L-methionine <=> Cobalt-factor III + S-Adenosyl-L-homocysteine (R05808, EC 2.1.1.151). Catalysed by precorrin-2/cobalt-factor-2 C20-methyltransferase: P40081_10260.
5) Cobalt-factor III => Cobalt-precorrin 4. Reaction R11580. No gene is listed for this step.
6) Cobalt-precorrin 4 => Cobalt-precorrin 5A. Cobalt-precorrin 4 + S-Adenosyl-L-methionine <=> Cobalt-precorrin 5A + S-Adenosyl-L-homocysteine (R05810, EC 2.1.1.271). Catalysed by precorrin-4/cobalt-precorrin-4 C11-methyltransferase: P40081_10265.
7) Cobalt-precorrin 5A => Cobalt-precorrin 5B. Cobalt-precorrin 5A + H2O <=> Cobalt-precorrin 5B + Acetaldehyde (R07772, EC 3.7.1.12). Catalysed by cobalt-precorrin 5A hydrolase: P40081_10270.
8) Cobalt-precorrin 5B => Cobalt-precorrin 6. Cobalt-precorrin 5B + S-Adenosyl-L-methionine <=> Cobalt-precorrin 6 + S-Adenosyl-L-homocysteine (R07773, EC 2.1.1.195). Catalysed by cobalt-precorrin-5B (C1)-methyltransferase: P40081_10250.
9) Cobalt-precorrin 6 => Cobalt-dihydro-precorrin 6. Cobalt-precorrin 6 + NADH + H+ <=> Cobalt-dihydro-precorrin 6 + NAD+ (R05812, EC 1.3.1.106). Catalysed by precorrin-6A/cobalt-precorrin-6A reductase: P40081_10240.
10) Cobalt-dihydro-precorrin 6 => Cobalt-precorrin 7. Cobalt-dihydro-precorrin 6 + S-Adenosyl-L-methionine <=> Cobalt-precorrin 7 + S-Adenosyl-L-homocysteine + CO2 (R07774, EC 2.1.1.196). Catalysed by precorrin-6B C5,15-methyltransferase / cobalt-precorrin-6B C5,C15-methyltransferase: P40081_10255.
11) Cobalt-precorrin 7 => Cobalt-precorrin 8. Cobalt-precorrin 7 + S-Adenosyl-L-methionine <=> Cobalt-precorrin 8 + S-Adenosyl-L-homocysteine (R07775, EC 2.1.1.289). Catalysed by precorrin-6B C5,15-methyltransferase / cobalt-precorrin-6B C5,C15-methyltransferase: P40081_10255.
12) Cobalt-precorrin 8 <=> Cobyrinate (R05814, EC 5.4.99.60). Catalysed by precorrin-8X/cobalt-precorrin-8 methylmutase: P40081_10245.
13) Cobyrinate => Cob(II)yrinate a,c diamide. Cobyrinate + 2 L-Glutamine + 2 ATP + 2 H2O <=> Cob(II)yrinate a,c diamide + 2 L-Glutamate + 2 ADP + 2 Orthophosphate (R05815, EC 6.3.5.11). Catalysed by cobyrinic acid a,c-diamide synthase: P40081_10275.

## Reaction sequence 3 (genes listed for only part of it)
1) L-Glutamate => L-Glutamyl-tRNA(Glu). Reaction R05578. No gene is listed for this step.
2) L-Glutamyl-tRNA(Glu) => (S)-4-Amino-5-oxopentanoate. Reaction R04109 (P40081_30345), as in step 1 of reaction sequence 1.
3) (S)-4-Amino-5-oxopentanoate => 5-Aminolevulinate. Reaction R02272 (P40081_03575, P40081_30310), as in step 2 of reaction sequence 1.
4) 5-Aminolevulinate => Porphobilinogen. Reaction R00036 (P40081_30315), as in step 3 of reaction sequence 1.
5) Porphobilinogen => Hydroxymethylbilane. Reaction R00084 (P40081_30325), as in step 4 of reaction sequence 1.
6) Hydroxymethylbilane => Uroporphyrinogen III. Reaction R03165 (P40081_35425, P40081_30320), as in step 5 of reaction sequence 1.
7) Uroporphyrinogen III => Coproporphyrinogen III. Reaction R03197 (P40081_12635), as in step 6 of reaction sequence 1.
8) Coproporphyrinogen III => Protoporphyrinogen IX. Coproporphyrinogen III + 2 S-Adenosyl-L-methionine <=> Protoporphyrinogen IX + 2 CO2 + 2 L-Methionine + 2 5'-Deoxyadenosine (R06895, EC 1.3.98.3). Catalysed by oxygen-independent coproporphyrinogen III oxidase: P40081_19655, P40081_06375.
9) Protoporphyrinogen IX => Protoporphyrin. Protoporphyrinogen IX + 3 Oxygen <=> Protoporphyrin + 3 Hydrogen peroxide (R03222, EC 1.3.3.4). Catalysed by protoporphyrinogen/coproporphyrinogen III oxidase: P40081_12645. Alternatively: Protoporphyrinogen IX + 3 Quinone <=> Protoporphyrin + 3 Hydroquinone (R09489, EC 1.3.5.3). Catalysed by menaquinone-dependent protoporphyrinogen oxidase: P40081_19710, P40081_22675, P40081_20290.
10) Protoporphyrin => Heme. Protoporphyrin + Fe2+ <=> Heme + 2 H+ (R00310, EC 4.98.1.1). Catalysed by protoporphyrin/coproporphyrin ferrochelatase: P40081_12640, P40081_08075.

## Reaction sequence 4 (genes listed for only part of it)
1) Cob(II)yrinate a,c diamide => Adenosyl cobyrinate a,c diamide. 2 ATP + 2 Cob(II)yrinate a,c diamide + [Reduced NADPH---hemoprotein reductase] <=> 2 Triphosphate + 2 Adenosyl cobyrinate a,c diamide + [Oxidized NADPH---hemoprotein reductase] (R12184, EC 2.5.1.17). Catalysed by cob(I)alamin adenosyltransferase: P40081_10150.
2) Adenosyl cobyrinate a,c diamide => Adenosyl cobyrinate hexaamide. Adenosyl cobyrinate a,c diamide + 4 L-Glutamine + 4 ATP + 4 H2O <=> Adenosyl cobyrinate hexaamide + 4 L-Glutamate + 4 Orthophosphate + 4 ADP (R05225, EC 6.3.5.10). Catalysed by adenosylcobyric acid synthase: P40081_07505.
3) Adenosyl cobyrinate hexaamide => Adenosyl cobinamide. ATP + Adenosyl cobyrinate hexaamide + (R)-1-Aminopropan-2-ol <=> ADP + Orthophosphate + Adenosyl cobinamide (R07302, EC 6.3.1.10). Catalysed by adenosylcobinamide-phosphate synthase: P40081_07465.
4) Adenosyl cobinamide => Adenosyl cobinamide phosphate. Adenosyl cobinamide + ATP <=> Adenosyl cobinamide phosphate + ADP (R05221, EC 2.7.1.156). Catalysed by adenosylcobinamide kinase / adenosylcobinamide-phosphate guanylyltransferase: P40081_07495. Alternatively: Adenosyl cobinamide + GTP <=> Adenosyl cobinamide phosphate + GDP (R06558, EC 2.7.1.156). Catalysed by adenosylcobinamide kinase / adenosylcobinamide-phosphate guanylyltransferase: P40081_07495.
- Alternative to steps 3-4: Adenosyl cobyrinate hexaamide => Adenosyl cobinamide phosphate. Adenosyl cobyrinate hexaamide + D-1-Aminopropan-2-ol O-phosphate + ATP <=> Adenosyl cobinamide phosphate + ADP + Orthophosphate (R06529, EC 6.3.1.10). Catalysed by adenosylcobinamide-phosphate synthase: P40081_07465.
5) Adenosyl cobinamide phosphate => Adenosine-GDP-cobinamide. Adenosyl cobinamide phosphate + GTP <=> Adenosine-GDP-cobinamide + Diphosphate (R05222, EC 2.7.7.62). Catalysed by adenosylcobinamide kinase / adenosylcobinamide-phosphate guanylyltransferase: P40081_07495.
6) New starting compound: Dimethylbenzimidazole => N1-(5-Phospho-alpha-D-ribosyl)-5,6-dimethylbenzimidazole. Nicotinate D-ribonucleotide + Dimethylbenzimidazole <=> Nicotinate + N1-(5-Phospho-alpha-D-ribosyl)-5,6-dimethylbenzimidazole + H+ (R04148, EC 2.4.2.21). Catalysed by nicotinate-nucleotide--dimethylbenzimidazole phosphoribosyltransferase: P40081_07490.
7) N1-(5-Phospho-alpha-D-ribosyl)-5,6-dimethylbenzimidazole => alpha-Ribazole. Reaction R04594. No gene is listed for this step.
8) Adenosine-GDP-cobinamide + alpha-Ribazole => Cobamide coenzyme. Cobamide coenzyme + GMP <=> Adenosine-GDP-cobinamide + alpha-Ribazole (R05223, EC 2.7.8.26). Catalysed by adenosylcobinamide-GDP ribazoletransferase: P40081_07500.

## Reaction sequence 5 (genes listed for only part of it)
1) Uroporphyrinogen III => Precorrin 2. Reaction R03194 (P40081_18100, P40081_30320), as in step 1 of reaction sequence 2.
2) Precorrin 2 => Precorrin 3A. S-Adenosyl-L-methionine + Precorrin 2 <=> S-Adenosyl-L-homocysteine + Precorrin 3A + H+ (R03948, EC 2.1.1.130). Catalysed by precorrin-2/cobalt-factor-2 C20-methyltransferase: P40081_10260.
3) Precorrin 3A => Precorrin 3B. Reaction R05217. No gene is listed for this step.
4) Precorrin 3B => Precorrin 4. Reaction R05180. No gene is listed for this step.
5) Precorrin 4 => Precorrin 5. S-Adenosyl-L-methionine + Precorrin 4 <=> S-Adenosyl-L-homocysteine + Precorrin 5 (R05181, EC 2.1.1.133). Catalysed by precorrin-4/cobalt-precorrin-4 C11-methyltransferase: P40081_10265.
6) Precorrin 5 => Precorrin 6X. Reaction R05219. No gene is listed for this step.
7) Precorrin 6X => Precorrin 6Y. Precorrin 6Y + NADP+ <=> Precorrin 6X + NADPH + H+ (R05150, EC 1.3.1.54). Catalysed by precorrin-6A/cobalt-precorrin-6A reductase: P40081_10240.
8) Precorrin 6Y => Precorrin 8X. 2 S-Adenosyl-L-methionine + Precorrin 6Y <=> 2 S-Adenosyl-L-homocysteine + Precorrin 8X + CO2 (R05149, EC 2.1.1.132). Catalysed by precorrin-6B C5,15-methyltransferase / cobalt-precorrin-6B C5,C15-methyltransferase: P40081_10255.
9) Precorrin 8X <=> Hydrogenobyrinate (R05177, EC 5.4.99.61). Catalysed by precorrin-8X/cobalt-precorrin-8 methylmutase: P40081_10245.
10) Hydrogenobyrinate => Hydrogenobyrinate a,c diamide. Hydrogenobyrinate + 2 L-Glutamine + 2 ATP + 2 H2O <=> Hydrogenobyrinate a,c diamide + 2 Orthophosphate + 2 L-Glutamate + 2 ADP (R05224, EC 6.3.5.9). Catalysed by cobyrinic acid a,c-diamide synthase: P40081_10275.
11) Hydrogenobyrinate a,c diamide => Cob(II)yrinate a,c diamide. Reaction R05227. No gene is listed for this step.

## Further reactions
- Cob(I)yrinate a,c diamide => Adenosyl cobyrinate a,c diamide. Cob(I)yrinate a,c diamide + ATP <=> Adenosyl cobyrinate a,c diamide + Triphosphate (R05220, EC 2.5.1.17). Catalysed by cob(I)alamin adenosyltransferase: P40081_10150.
- Uroporphyrinogen I => Coproporphyrinogen I. Uroporphyrinogen I <=> Coproporphyrinogen I + 4 CO2 (R04972, EC 4.1.1.37). Catalysed by uroporphyrinogen decarboxylase: P40081_12635.
- Bilirubin beta-diglucuronide => D-Urobilinogen. Bilirubin beta-diglucuronide + 2 H2O + 3 Reduced acceptor <=> D-Urobilinogen + 2 D-Glucuronate + 3 Acceptor (R04979, EC 3.2.1.31). Catalysed by beta-glucuronidase: P40081_26475, P40081_13165.
- Heme => Heme O. Heme + H2O + trans,trans-Farnesyl diphosphate <=> Heme O + Diphosphate (R07411, EC 2.5.1.141). Catalysed by heme o synthase: P40081_31770.
- Heme O => Heme A. Heme O + H2O + 2 Acceptor <=> Heme A + 2 Reduced acceptor (R07412, EC 1.17.99.9). Catalysed by heme a synthase: P40081_31710.
- Heme => 5-Oxo-delta-bilirubin + Fe2+. Heme + 5 Reduced acceptor + 4 Oxygen <=> 5-Oxo-delta-bilirubin + Fe2+ + Formaldehyde + 5 Acceptor + 4 H2O (R10468, EC 1.14.99.48). Catalysed by heme oxygenase (staphylobilin-producing): P40081_35465, P40081_16645.
- Cob(I)alamin => Cobamide coenzyme. ATP + Cob(I)alamin <=> Triphosphate + Cobamide coenzyme (R01492, EC 2.5.1.17). Catalysed by cob(I)alamin adenosyltransferase: P40081_10150.
- L-Threonine O-3-phosphate => D-1-Aminopropan-2-ol O-phosphate. L-Threonine O-3-phosphate <=> D-1-Aminopropan-2-ol O-phosphate + CO2 (R06530, EC 4.1.1.81). Catalysed by threonine-phosphate decarboxylase: P40081_07450.
- Cobinamide => Adenosyl cobinamide. ATP + Cobinamide <=> Triphosphate + Adenosyl cobinamide (R07268, EC 2.5.1.17). Catalysed by cob(I)alamin adenosyltransferase: P40081_10150.

Name of this pathway: Porphyrin metabolism - Paenibacillus sp. FSL P4-0081
KEGG pathway paen00860
Class: Metabolism > Metabolism of cofactors and vitamins

## Modules complete in this genome
- Heme biosynthesis, bacteria, glutamyl-tRNA => coproporphyrin III => heme (M00926)
